Cardiolipin Biosynthesis CL(13:0/i-15:0/i-19:0/21:0) (SMP0197972)

Organism: Homo sapiens
Category: Metabolite Pathway / Metabolic

Description
Cardiolipin (CL) is an important component of the inner mitochondrial membrane where it constitutes about 20% of the total lipid composition. It is essential for the optimal function of numerous enzymes that are involved in mitochondrial energy metabolism (Wikipedia). Cardiolipin biosynthesis occurs mainly in the mitochondria, but there also exists an alternative synthesis route for CDP-diacylglycerol that takes place in the endoplasmic reticulum. This second route may supplement this pathway. All membrane-localized enzymes are coloured dark green in the image. First, dihydroxyacetone phosphate (or glycerone phosphate) from glycolysis is used by the cytosolic enzyme glycerol-3-phosphate dehydrogenase [NAD(+)] to synthesize sn-glycerol 3-phosphate. Second, the mitochondrial outer membrane enzyme glycerol-3-phosphate acyltransferase esterifies an acyl-group to the sn-1 position of sn-glycerol 3-phosphate to form 1-acyl-sn-glycerol 3-phosphate (lysophosphatidic acid or LPA). Third, the enzyme 1-acyl-sn-glycerol-3-phosphate acyltransferase converts LPA into phosphatidic acid (PA or 1,2-diacyl-sn-glycerol 3-phosphate) by esterifying an acyl-group to the sn-2 position of the glycerol backbone. PA is then transferred to the inner mitochondrial membrane to continue cardiolipin synthesis. Fourth, magnesium-dependent phosphatidate cytidylyltransferase catalyzes the conversion of PA into CDP-diacylglycerol. Fifth, CDP-diacylglycerol--glycerol-3-phosphate 3-phosphatidyltransferase synthesizes phosphatidylglycerophosphate (PGP). Sixth, phosphatidylglycerophosphatase and protein-tyrosine phosphatase dephosphorylates PGP to form phosphatidylglycerol (PG). Last, cardiolipin synthase catalyzes the synthesis of cardiolipin by transferring a phosphatidyl group from a second CDP-diacylglycerol to PG. It requires a divalent metal cation cofactor.

References
PMID 16678169, PMID 21173190, PMID 22409430, PMID 16460752, PMID 24549054, PMID 7772607, PMID 14702039, PMID 17974005